Path2Models BMID000000140844: Biosynthesis of ansamycins
Organism: Owenweeksia hongkongensis (strain DSM 17368 / JCM 12287 / NRRL B-23963)
1 reaction and 2 genes.
The model assigns no subsystems; reactions are grouped by the KEGG pathway of their KEGG reaction, so a group may be only a fragment of its pathway. Arrows are two-way because the pipeline did not curate directions.

reaction | equation | compartment | EC | gene rule | PMID
sedoheptulose-7-phosphate:D-glyceraldehyde-3-phosphate glycolaldehydetransferase | sedoheptulose 7-phosphate(2-) + 1-deoxy-1-imino-D-erythrose 4-phosphate ⇌ 3-amino-3-deoxy-D-fructose 6-phosphate + D-ribose 5-phosphate | intracellular | 2.2.1.-, 2.2.1.1 | Oweho_1340 or Oweho_1342 | -